AGORA2 Streptococcus agalactiae CCUG 29782: Glyoxylate and dicarboxylate metabolism
Organism: Streptococcus agalactiae CCUG 29782
6 reactions and 9 genes.

- 3-Ethylmalate + Coenzyme A + proton <-> Butanoyl-CoA + glyoxylate + Water in the cytosol. 3-Ethylmalate glyoxylate-lyase (CoA-butanoylating), encoded by WP_000586351.1.
- glyoxylate + Water + Nicotinamide adenine dinucleotide -> 2 proton + Nicotinamide adenine dinucleotide - reduced + oxalate(2-) in the cytosol. Glyoxylate Oxidase, encoded by WP_000323650.1. MetaNetX MNXR100304.
- glyoxylate + proton + Nicotinamide adenine dinucleotide - reduced -> glycolate + Nicotinamide adenine dinucleotide in the cytosol. Glycolate dehydrogenase (NAD) (EC 1.1.1.26), encoded by (SAG0056_RS0105295 and SAG0056_RS0105295) or SAG0056_RS0105295. MetaNetX MNXR2759.
- glyoxylate + proton + Nicotinamide adenine dinucleotide phosphate - reduced -> glycolate + Nicotinamide adenine dinucleotide phosphate in the cytosol. Glycolate Dehydrogenase (NADP) (EC 1.1.1.79), encoded by SAG0056_RS0105295 and SAG0056_RS0105295. Rhea 10995; KEGG R00465; MetaNetX MNXR100332.
- Carbon dioxide + glycolaldehyde -> proton + 3-hydroxypyruvate in the cytosol. Glycoaldehyde:CO2 ligase (EC 4.1.1.40), encoded by QOR44_RS02390 [WP_000660666.1] or SAG0056_RS0101380. MetaNetX MNXR3013.
- 3-hydroxypyruvate <-> 2-Hydroxy-3-oxopropanoate in the cytosol. hydroxypyruvate isomerase (EC 5.3.1.22), encoded by WP_000686152.1 or lacA [WP_000152527.1] or WP_000684126.1 or WP_000974606.1. MetaNetX MNXR3014.

Genes: WP_000586351.1, QOR44_RS02390, SAG0056_RS0101380, WP_000323650.1, SAG0056_RS0105295, WP_000686152.1, lacA, WP_000684126.1, WP_000974606.1